Mycoplasma_pneumoniae_M129_SEED_model (yw595/SEED): Galactose metabolism
Organism: Mycoplasmoides pneumoniae M129
3 reactions and 3 genes.
The model file names no subsystems; reactions are grouped by the subsystem or pathway that their identifiers have in BiGG, VMH, KEGG or MetaCyc, so a group may be only a fragment of its pathway.

- UDP-glucose ⇌ UDP-galactose in the cytosol. UDPglucose 4-epimerase (EC 5.1.3.2), encoded by peg.257.
- UDP-galactose ⇌ UDP-D-galacto-1,4-furanose in the cytosol. UDP-D-galactopyranose furanomutase (EC 5.4.99.9), encoded by peg.278.
- ATP + D-Tagatose 6-phosphate ⇌ ADP + D-Tagatose 1,6-biphosphate in the cytosol. ATP:D-tagatose-6-phosphate 1-phosphotransferase (EC 2.7.1.144), encoded by peg.302.